Fatty acid biosynthesis in Clostridium acetobutylicum (strain EA 2018)
Subsystem of Path2Models BMID000000142529, a genome-scale metabolic model of Clostridium acetobutylicum (strain EA 2018). It holds 42 reactions and 15 genes.
The model assigns no subsystems; reactions are grouped by the KEGG pathway of their KEGG reaction, so a group may be only a fragment of its pathway. Arrows are two-way because the pipeline did not curate directions.

1. Hexadecanoyl-[acyl-carrier protein]:malonyl-CoA C-acyltransferase(decarboxylating, oxoacyl- and enoyl-reducing) (MNXR1835_i), EC 1.3.1.9, 2.3.1.86
   H(+) + NADH(2-) + trans-Hexadec-2-enoyl-[acp] <-> NAD(+) + palmitoyl-[acyl-carrier protein]  (intracellular)
   Genes: CEA_G3583
   KEGG R04969

2. R07762 (MNXR36453_i), EC 2.3.1.179, 2.3.1.199, 2.3.1.41
   CO(2) + 3-Oxostearoyl-[acp] + holo-[acyl-carrier protein] <-> carboxyacetyl-[acyl-carrier protein] + palmitoyl-[acyl-carrier protein]  (intracellular)
   Genes: CEA_G2023 or CEA_G3580 or CEA_P0087
   KEGG R07762

3. Hexadecanoyl-[acyl-carrier protein:malonyl-CoA C-acyltransferase(decarboxylating, oxoacyl- and enoyl-reducing and thioester-hydrolysing) (MNXR1836_i), EC 1.3.1.10, 2.3.1.85
   H(+) + trans-Hexadec-2-enoyl-[acp] + NADPH <-> NADP(+) + palmitoyl-[acyl-carrier protein]  (intracellular)
   Genes: CEA_G3583
   KEGG R04970

4. R07763 (MNXR192_i), EC 1.1.1.100
   H(+) + 3-Oxostearoyl-[acp] + NADPH <-> 3-Hydroxyoctadecanoyl-[acp] + NADP(+)  (intracellular)
   Genes: CEA_G2635 or CEA_G3466 or CEA_G3581
   KEGG R07763

5. R07764 (MNXR148_i), EC 4.2.1.134
   H2O + (2E)-Octadecenoyl-[acp] <-> 3-Hydroxyoctadecanoyl-[acp]  (intracellular)
   Genes: CEA_G3578
   KEGG R07764

6. (3R)-3-Hydroxypalmitoyl-[acyl-carrier-protein]:NADP+ oxidoreductase (MNXR190_i), EC 1.1.1.100, 2.3.1.85, 2.3.1.86
   H(+) + 3-oxopalmitoyl-[acyl-carrier protein] + NADPH <-> (3R)-3-Hydroxypalmitoyl-[acyl-carrier protein] + NADP(+)  (intracellular)
   Genes: CEA_G2635 or CEA_G3466 or CEA_G3581
   KEGG R04543

7. (3R)-3-Hydroxypalmitoyl-[acyl-carrier-protein] hydro-lyase (MNXR146_i), EC 2.3.1.85, 2.3.1.86, 4.2.1.59, 4.2.1.61
   H2O + trans-Hexadec-2-enoyl-[acp] <-> (3R)-3-Hydroxypalmitoyl-[acyl-carrier protein]  (intracellular)
   Genes: CEA_G3578
   KEGG R04544

8. (3R)-3-Hydroxytetradecanoyl-[acyl-carrier-protein]:NADP+ oxidoreductase (MNXR188_i), EC 1.1.1.100, 2.3.1.85, 2.3.1.86
   H(+) + 3-Oxotetradecanoyl-[acp] + NADPH <-> (3R)-3-Hydroxytetradecanoyl-[acyl-carrier protein] + NADP(+)  (intracellular)
   Genes: CEA_G2635 or CEA_G3466 or CEA_G3581
   KEGG R04566

9. (3R)-3-Hydroxypalmitoyl-[acyl-carrier-protein] hydro-lyase (MNXR144_i), EC 2.3.1.85, 2.3.1.86, 4.2.1.59, 4.2.1.61
   H2O + trans-Tetradec-2-enoyl-[acp] <-> (3R)-3-Hydroxytetradecanoyl-[acyl-carrier protein]  (intracellular)
   Genes: CEA_G3578
   KEGG R04568

10. (3R)-3-Hydroxydodecanoyl-[acyl-carrier-protein]:NADP+ oxidoreductase (MNXR186_i), EC 1.1.1.100, 2.3.1.85, 2.3.1.86
   H(+) + 3-Oxododecanoyl-[acp] + NADPH <-> (R)-3-Hydroxydodecanoyl-[acp] + NADP(+)  (intracellular)
   Genes: CEA_G2635 or CEA_G3466 or CEA_G3581
   KEGG R04964

11. (3R)-3-Hydroxybutanoyl-[acyl-carrier-protein] hydro-lyase (MNXR142_i), EC 2.3.1.85, 2.3.1.86, 4.2.1.58, 4.2.1.59, 4.2.1.60, 4.2.1.61
   H2O + trans-Dodec-2-enoyl-[acp] <-> (R)-3-Hydroxydodecanoyl-[acp]  (intracellular)
   Genes: CEA_G3578
   KEGG R04965

12. (3R)-3-Hydroxydecanoyl-[acyl-carrier-protein]:NADP+ oxidoreductase (MNXR185_i), EC 1.1.1.100, 2.3.1.85, 2.3.1.86
   H(+) + 3-Oxodecanoyl-[acp] + NADPH <-> (3R)-3-Hydroxydecanoyl-[acyl-carrier protein] + NADP(+)  (intracellular)
   Genes: CEA_G2635 or CEA_G3466 or CEA_G3581
   KEGG R04534

13. (3R)-3-Hydroxybutanoyl-[acyl-carrier-protein] hydro-lyase (MNXR141_i), EC 2.3.1.85, 2.3.1.86, 4.2.1.58, 4.2.1.59, 4.2.1.60, 4.2.1.61
   H2O + trans-Dec-2-enoyl-[acp] <-> (3R)-3-Hydroxydecanoyl-[acyl-carrier protein]  (intracellular)
   Genes: CEA_G3578
   KEGG R04535

14. (3R)-3-Hydroxyoctanoyl-[acyl-carrier-protein]:NADP+ oxidoreductase (MNXR196_i), EC 1.1.1.100, 2.3.1.85, 2.3.1.86
   H(+) + 3-Oxooctanoyl-[acp] + NADPH <-> (3R)-3-Hydroxyoctanoyl-[acyl-carrier protein] + NADP(+)  (intracellular)
   Genes: CEA_G2635 or CEA_G3466 or CEA_G3581
   KEGG R04536

15. (3R)-3-Hydroxybutanoyl-[acyl-carrier-protein] hydro-lyase (MNXR152_i), EC 2.3.1.85, 2.3.1.86, 4.2.1.58, 4.2.1.59, 4.2.1.61
   H2O + trans-Oct-2-enoyl-[acp] <-> (3R)-3-Hydroxyoctanoyl-[acyl-carrier protein]  (intracellular)
   Genes: CEA_G3578
   KEGG R04537

16. (3R)-3-Hydroxyhexanoyl-[acyl-carrier-protein]:NADP+ oxidoreductase (MNXR195_i), EC 1.1.1.100, 2.3.1.85, 2.3.1.86
   H(+) + 3-Oxohexanoyl-[acp] + NADPH <-> (R)-3-Hydroxyhexanoyl-[acp] + NADP(+)  (intracellular)
   Genes: CEA_G2635 or CEA_G3466 or CEA_G3581
   KEGG R04953

17. (3R)-3-Hydroxybutanoyl-[acyl-carrier-protein] hydro-lyase (MNXR151_i), EC 2.3.1.85, 2.3.1.86, 4.2.1.58, 4.2.1.59
   H2O + trans-Hex-2-enoyl-[acp] <-> (R)-3-Hydroxyhexanoyl-[acp]  (intracellular)
   Genes: CEA_G3578
   KEGG R04954

18. (3R)-3-Hydroxybutanoyl-[acyl-carrier protein]:NADP+ oxidoreductase (MNXR15709_i), EC 1.1.1.100, 2.3.1.85, 2.3.1.86
   H(+) + acetoacetyl-[acyl-carrier protein] + NADPH <-> NADP(+) + (3R)-3-Hydroxybutanoyl-[acyl-carrier protein]  (intracellular)
   Genes: CEA_G2635 or CEA_G3466 or CEA_G3581
   KEGG R04533

19. (3R)-3-Hydroxybutanoyl-[acyl-carrier-protein] hydro-lyase (MNXR7646_i), EC 4.2.1.58, 4.2.1.59
   H2O + But-2-enoyl-[acyl-carrier protein] <-> (3R)-3-Hydroxybutanoyl-[acyl-carrier protein]  (intracellular)
   Genes: CEA_G3578
   KEGG R04428

20. Tetradecanoyl-[acyl-carrier protein]:malonyl-CoA C-acyltransferase(decarboxylating, oxoacyl- and enoyl-reducing and thioester-hydrolysing) (MNXR1832_i), EC 1.3.1.10, 2.3.1.85
   H(+) + trans-Tetradec-2-enoyl-[acp] + NADPH <-> NADP(+) + myristoyl-[acyl-carrier protein]  (intracellular)
   Genes: CEA_G3583
   KEGG R04967

21. Tetradecanoyl-[acyl-carrier protein]:malonyl-CoA C-acyltransferase(decarboxylating, oxoacyl- and enoyl-reducing) (MNXR1831_i), EC 1.3.1.9, 2.3.1.86
   H(+) + NADH(2-) + trans-Tetradec-2-enoyl-[acp] <-> myristoyl-[acyl-carrier protein] + NAD(+)  (intracellular)
   Genes: CEA_G3583
   KEGG R04966

22. Tetradecanoyl-[acyl-carrier protein]:malonyl-[acyl-carrier-protein] C-acyltransferase (decarboxylating) (MNXR36129_i), EC 2.3.1.179, 2.3.1.180, 2.3.1.41, 2.3.1.85, 2.3.1.86
   CO(2) + 3-oxopalmitoyl-[acyl-carrier protein] + holo-[acyl-carrier protein] <-> carboxyacetyl-[acyl-carrier protein] + myristoyl-[acyl-carrier protein]  (intracellular)
   Genes: CEA_G2023 or CEA_G3580 or CEA_P0087
   KEGG R04968

23. Acyl-[acyl-carrier-protein]:malonyl-[acyl-carrier-protein] C-acyltransferase (decarboxylating) (MNXR36022_i), EC 2.3.1.179, 2.3.1.180, 2.3.1.41, 2.3.1.85, 2.3.1.86
   acetyl-[acyl-carrier protein] + carboxyacetyl-[acyl-carrier protein] <-> acetoacetyl-[acyl-carrier protein] + CO(2) + holo-[acyl-carrier protein]  (intracellular)
   Genes: CEA_G0825 or CEA_G3585 or CEA_G2023 or CEA_G3580 or CEA_P0087
   KEGG R04355

24. acetyl-CoA:[acyl-carrier-protein] S-acetyltransferase (MNXR35617_i), EC 2.3.1.179, 2.3.1.180, 2.3.1.38, 2.3.1.41, 2.3.1.85, 2.3.1.86
   CoA + acetyl-[acyl-carrier protein] <-> acetyl-CoA(4-) + holo-[acyl-carrier protein]  (intracellular)
   Genes: CEA_G0825 or CEA_G3585
   KEGG R01624

25. dodecanoyl-[acyl-carrier-protein]:malonyl-[acyl-carrier-protein] C-acyltransferase (decarboxylating) (MNXR54913_i), EC 2.3.1.179, 2.3.1.180, 2.3.1.41, 2.3.1.85, 2.3.1.86
   CO(2) + 3-Oxotetradecanoyl-[acp] + holo-[acyl-carrier protein] <-> carboxyacetyl-[acyl-carrier protein] + a dodecanoyl-[acp]  (intracellular)
   Genes: CEA_G2023 or CEA_G3580 or CEA_P0087
   KEGG R04726

26. Dodecanoyl-[acyl-carrier protein]:malonyl-CoA C-acyltransferase(decarboxylating, oxoacyl- and enoyl-reducing) (MNXR55308_i), EC 1.3.1.9, 2.3.1.86
   H(+) + NADH(2-) + trans-Dodec-2-enoyl-[acp] <-> a dodecanoyl-[acp] + NAD(+)  (intracellular)
   Genes: CEA_G3583
   KEGG R04724

27. Dodecanoyl-[acyl-carrier protein]: malonyl-CoA C-acyltransferase(decarboxylating, oxoacyl- and enoyl-reducing and thioester-hydrolysing) (MNXR55309_i), EC 1.3.1.10, 2.3.1.85
   H(+) + trans-Dodec-2-enoyl-[acp] + NADPH <-> NADP(+) + a dodecanoyl-[acp]  (intracellular)
   Genes: CEA_G3583
   KEGG R04725

28. Decanoyl-[acyl-carrier protein]:malonyl-CoA C-acyltransferase(decarboxylating, oxoacyl- and enoyl-reducing and thioester-hydrolysing) (MNXR1826_i), EC 1.3.1.10, 2.3.1.85
   H(+) + trans-Dec-2-enoyl-[acp] + NADPH <-> decanoyl-[acyl-carrier protein] + NADP(+)  (intracellular)
   Genes: CEA_G3583
   KEGG R04962

29. Decanoyl-[acyl-carrier protein]:malonyl-CoA C-acyltransferase(decarboxylating, oxoacyl- and enoyl-reducing) (MNXR1825_i), EC 1.3.1.9, 2.3.1.86
   H(+) + NADH(2-) + trans-Dec-2-enoyl-[acp] <-> decanoyl-[acyl-carrier protein] + NAD(+)  (intracellular)
   Genes: CEA_G3583
   KEGG R04961

30. Decanoyl-[acyl-carrier protein]:malonyl-[acyl-carrier-protein] C-acyltransferase (decarboxylating) (MNXR36128_i), EC 2.3.1.179, 2.3.1.180, 2.3.1.41, 2.3.1.85, 2.3.1.86
   CO(2) + 3-Oxododecanoyl-[acp] + holo-[acyl-carrier protein] <-> decanoyl-[acyl-carrier protein] + carboxyacetyl-[acyl-carrier protein]  (intracellular)
   Genes: CEA_G2023 or CEA_G3580 or CEA_P0087
   KEGG R04963

31. Octanoyl-[acyl-carrier protein]:malonyl-[acyl-carrier-protein] C-acyltransferase (decarboxylating) (MNXR36127_i), EC 2.3.1.179, 2.3.1.180, 2.3.1.41, 2.3.1.85, 2.3.1.86
   CO(2) + 3-Oxodecanoyl-[acp] + holo-[acyl-carrier protein] <-> carboxyacetyl-[acyl-carrier protein] + octanoyl-[acyl-carrier protein]  (intracellular)
   Genes: CEA_G2023 or CEA_G3580 or CEA_P0087
   KEGG R04960

32. hexanoyl-[acyl-carrier protein]:malonyl-[acyl-carrier-protein] C-acyltransferase (decarboxylating) (MNXR36126_i), EC 2.3.1.179, 2.3.1.180, 2.3.1.41, 2.3.1.85, 2.3.1.86
   CO(2) + 3-Oxooctanoyl-[acp] + holo-[acyl-carrier protein] <-> carboxyacetyl-[acyl-carrier protein] + Hexanoyl-[acp]  (intracellular)
   Genes: CEA_G2023 or CEA_G3580 or CEA_P0087
   KEGG R04957

33. Hexanoyl-[acyl-carrier protein]:malonyl-CoA C-acyltransferase(decarboxylating, oxoacyl- and enoyl-reducing) (MNXR1845_i), EC 1.3.1.9, 2.3.1.86
   H(+) + NADH(2-) + trans-Hex-2-enoyl-[acp] <-> Hexanoyl-[acp] + NAD(+)  (intracellular)
   Genes: CEA_G3583
   KEGG R04955

34. Hexanoyl-[acyl-carrier protein]:oxoacyl- and enoyl-reducing and thioester-hydrolysing) (MNXR1846_i), EC 1.3.1.10, 2.3.1.85
   H(+) + trans-Hex-2-enoyl-[acp] + NADPH <-> Hexanoyl-[acp] + NADP(+)  (intracellular)
   Genes: CEA_G3583
   KEGG R04956

35. Octanoyl-[acyl-carrier protein]:malonyl-CoA C-acyltransferase(decarboxylating, oxoacyl- and enoyl-reducing and thioester-hydrolysing) (MNXR1848_i), EC 1.3.1.10, 2.3.1.85
   H(+) + trans-Oct-2-enoyl-[acp] + NADPH <-> NADP(+) + octanoyl-[acyl-carrier protein]  (intracellular)
   Genes: CEA_G3583
   KEGG R04959

36. Butyryl-[acyl-carrier protein]:malonyl-CoA C-acyltransferase(decarboxylating, oxoacyl- and enoyl-reducing and thioester-hydrolysing) (MNXR1844_i), EC 1.3.1.10
   H(+) + But-2-enoyl-[acyl-carrier protein] + NADPH <-> Butyryl-[acp] + NADP(+)  (intracellular)
   Genes: CEA_G3583
   KEGG R04430

37. Butyryl-[acyl-carrier protein]:malonyl-CoA C-acyltransferase(decarboxylating, oxoacyl- and enoyl-reducing) (MNXR1843_i), EC 1.3.1.9, 2.3.1.86
   H(+) + NADH(2-) + But-2-enoyl-[acyl-carrier protein] <-> Butyryl-[acp] + NAD(+)  (intracellular)
   Genes: CEA_G3583
   KEGG R04429

38. butyryl-[acyl-carrier protein]:malonyl-[acyl-carrier-protein] C-acyltransferase (decarboxylating) (MNXR36125_i), EC 2.3.1.179, 2.3.1.180, 2.3.1.41, 2.3.1.85, 2.3.1.86
   CO(2) + 3-Oxohexanoyl-[acp] + holo-[acyl-carrier protein] <-> carboxyacetyl-[acyl-carrier protein] + Butyryl-[acp]  (intracellular)
   Genes: CEA_G2023 or CEA_G3580 or CEA_P0087
   KEGG R04952

39. Malonyl-CoA:[acyl-carrier-protein] S-malonyltransferase (MNXR35619_i), EC 2.3.1.0, 2.3.1.39, 2.3.1.85, 2.3.1.86
   CoA + carboxyacetyl-[acyl-carrier protein] <-> malonyl-CoA(5-) + holo-[acyl-carrier protein]  (intracellular)
   Genes: CEA_G3582
   KEGG R01626

40. Acetyl-CoA:carbon-dioxide ligase (ADP-forming) (MNXR358_i), EC 6.4.1.2
   H(+) + malonyl-CoA(5-) + ADP + phosphate <-> acetyl-CoA(4-) + ATP + bicarbonate  (intracellular)
   Genes: CEA_G3575 or CEA_G3576 or CEA_G3577 or CEA_G3579
   KEGG R00742

41. Octanoyl-[acyl-carrier protein]:malonyl-CoA C-acyltransferase(decarboxylating, oxoacyl- and enoyl-reducing) (MNXR1847_i), EC 1.3.1.9, 2.3.1.86
   H(+) + NADH(2-) + trans-Oct-2-enoyl-[acp] <-> NAD(+) + octanoyl-[acyl-carrier protein]  (intracellular)
   Genes: CEA_G3583
   KEGG R04958

42. R07765 (MNXR1839_i), EC 1.3.1.93
   H(+) + NADH(2-) + (2E)-Octadecenoyl-[acp] <-> Octadecanoyl-[acyl-carrier protein] + NAD(+)  (intracellular)
   Genes: CEA_G3583
   KEGG R07765

Genes: CEA_G3583, CEA_G3578, CEA_G2023, CEA_G3580, CEA_P0087, CEA_G2635, CEA_G3466, CEA_G3581, CEA_G0825, CEA_G3585, CEA_G3582, CEA_G3575, CEA_G3576, CEA_G3577, CEA_G3579